purine deoxyribonucleosides degradation II in an organism or community that the file does not name
Subsystem of filtered-Reactions.tbl (DriesClose/Validation-PaRMMoSaHN), a genome-scale metabolic model of an organism or community that the file does not name. It holds 11 reactions and 1 gene.

- Phosphate + Adenosine ⇌ Adenine + Ribose 1-phosphate in the cytosol. Adenosine:phosphate alpha-D-ribosyltransferase (EC 2.4.2.1), encoded by OCPOBL_15865.
- Phosphate + Deoxyadenosine ⇌ Adenine + deoxyribose-1-phosphate in the cytosol. Deoxyadenosine:orthophosphate ribosyltransferase (EC 2.4.2.1), encoded by OCPOBL_15865.
- Phosphate + Deoxyguanosine ⇌ Guanine + deoxyribose-1-phosphate in the cytosol. Deoxyguanosine:orthophosphate ribosyltransferase (EC 2.4.2.1), encoded by OCPOBL_15865.
- Phosphate + Guanosine ⇌ Ribose 1-phosphate + Guanine in the cytosol. guanosine:phosphate alpha-D-ribosyltransferase (EC 2.4.2.1), encoded by OCPOBL_15865.
- Phosphate + Inosine ⇌ Ribose 1-phosphate + HYXN in the cytosol. inosine:phosphate alpha-D-ribosyltransferase (EC 2.4.2.1), encoded by OCPOBL_15865.
- Phosphate + Deoxyinosine ⇌ HYXN + deoxyribose-1-phosphate in the cytosol. Deoxyinosine:orthophosphate ribosyltransferase (EC 2.4.2.1), encoded by OCPOBL_15865.
- Phosphate + Deoxyuridine ⇌ Uracil + deoxyribose-1-phosphate in the cytosol. deoxyuridine:orthophosphate 2-deoxy-D-ribosyltransferase (EC 2.4.2.1), encoded by OCPOBL_15865.
- Phosphate + Nebularine ⇌ Ribose 1-phosphate + Purine in the cytosol. purine-nucleoside:phosphate ribosyltransferase (EC 2.4.2.1), encoded by OCPOBL_15865.
- Phosphate + N-Ribosylnicotinamide → H+ + Ribose 1-phosphate + Nicotinamide in the cytosol. N-Ribosylnicotinamide:orthophosphate ribosyltransferase (EC 2.4.2.1), encoded by OCPOBL_15865.
- Phosphate + Nicotinate D-ribonucleoside → H+ + Ribose 1-phosphate + Niacin in the cytosol. Nicotinate D-ribonucleoside:orthophosphate ribosyltransferase (EC 2.4.2.1), encoded by OCPOBL_15865.
- Phosphate + Xanthosine → Ribose 1-phosphate + XAN in the cytosol. Xanthosine:orthophosphate ribosyltransferase (EC 2.4.2.1), encoded by OCPOBL_15865.